Terpenoid backbone biosynthesis in Enterococcus faecium A17 Sv1
Subsystem of AGORA2 Enterococcus faecium A17 Sv1, a genome-scale metabolic model of Enterococcus faecium A17 Sv1, version 2.01. It holds 12 reactions and 4 genes.

1. 1-deoxy-D-xylulose 5-phosphate synthase, EC 4.1.3.37
   Glyceraldehyde 3-phosphate + H+ + Pyruvate -> CO2 + 1-deoxy-D-xylulose 5-phosphate  (cytosol)

2. 1-deoxy-D-xylulose reductoisomerase, EC 1.1.1.267
   1-deoxy-D-xylulose 5-phosphate + H+ + NADPH -> 2-C-methyl-D-erythritol 4-phosphate + NADP+  (cytosol)

3. 2-C-methyl-D-erythritol 4-phosphate cytidylyltransferase, EC 2.7.7.60
   2-C-methyl-D-erythritol 4-phosphate + CTP + H+ -> 4-(cytidine 5-diphospho)-2-C-methyl-D-erythritol + Diphosphate  (cytosol)
   Genes: SI3_RS07215

4. 4-(cytidine 5-diphospho)-2-C-methyl-D-erythritol kinase, EC 2.7.1.148
   4-(cytidine 5-diphospho)-2-C-methyl-D-erythritol + ATP -> 2-phospho-4-(cytidine 5-diphospho)-2-C-methyl-D-erythritol + ADP + H+  (cytosol)
   Genes: SI3_RS05810

5. 2-C-methyl-D-erythritol 2,4-cyclodiphosphate synthase, EC 4.6.1.12
   2-phospho-4-(cytidine 5-diphospho)-2-C-methyl-D-erythritol -> 2-C-methyl-D-erythritol 2,4-cyclodiphosphate + CMP  (cytosol)

6. 2C-methyl-D-erythritol 2,4 cyclodiphosphate dehydratase, EC 1.17.7.1
   2-C-methyl-D-erythritol 2,4-cyclodiphosphate + NADH -> 1-hydroxy-2-methyl-2-(E)-butenyl 4-diphosphate + H2O + NAD+  (cytosol)

7. 1-hydroxy-2-methyl-2-(E)-butenyl 4-diphosphate reductase (dmpp), EC 1.17.1.2
   1-hydroxy-2-methyl-2-(E)-butenyl 4-diphosphate + H+ + NADH -> Dimethylallyl diphosphate + H2O + NAD+  (cytosol)

8. geranylgeranyltranstransferase, EC 2.5.1.81
   2-trans,6-trans,10-trans-geranylgeranyl diphosphate(3-) + Isopentenyl diphosphate -> all-trans-Pentaprenyl diphosphate + Diphosphate  (cytosol)
   Genes: SI3_RS05395 or SI3_RS05390

9. trans-pentaprenyltranstransferase, EC 2.5.1.90
   Isopentenyl diphosphate + all-trans-Pentaprenyl diphosphate -> all-trans-Hexaprenyl diphosphate + Diphosphate  (cytosol)
   Genes: SI3_RS05395 or SI3_RS05390

10. trans-hexaprenyltranstransferase, EC 2.5.1.30
   all-trans-Hexaprenyl diphosphate + Isopentenyl diphosphate -> all-trans-Heptaprenyl diphosphate + Diphosphate  (cytosol)
   Genes: SI3_RS05390 and SI3_RS05395

11. all-trans-Heptaprenyltransferase, EC 2.5.1.90
   all-trans-Heptaprenyl diphosphate + Isopentenyl diphosphate -> all-trans-Octaprenyl diphosphate + Diphosphate  (cytosol)

12. prenyl transferase, EC 2.5.1.30
   Farnesyl diphosphate + 4 Isopentenyl diphosphate -> all-trans-Heptaprenyl diphosphate + 4 Diphosphate  (cytosol)